ec042 (PaulineGHG/aucomana): cyanate degradation
Organism: an organism or community that the file does not name
3 reactions and 5 genes.

- cyanate + H+ + hydrogencarbonate => carbamate + CO2 in the cytosol. cyanate hydratase, encoded by EC042_0377.
- carbamate + 2 H+ => CO2 + ammonium in the cytosol. cyanase, no gene assigned.
- hydrogencarbonate + H+ <=> CO2 + H2O in the cytosol. carbonic anhydrase, encoded by (EC042_0125) or (EC042_0037) or (EC042_1263) or (EC042_0376).